# DNA replication - Buchnera aphidicola Tuc7 (Acyrthosiphon pisum)
KEGG pathway bau03030
Organism: Buchnera aphidicola Tuc7 (Acyrthosiphon pisum) (Prokaryotes > Bacteria > Enterobacteria > Buchnera)
Derived from the reference map by orthology, which does not show that the pathway is active here.
Class: Genetic Information Processing > Replication and repair

Genes:
dnaQ (BUAPTUC7_245): DNA polymerase III epsilon chain [K02342; EC 2.7.7.7]
dnaE (BUAPTUC7_236): DNA polymerase III alpha chain [K02337; EC 2.7.7.7]
dnaX (BUAPTUC7_475): DNA polymerase III subunits gamma and tau [K02343; EC 2.7.7.7]
holB (BUAPTUC7_348): DNA polymerase III delta' subunit [K02341; EC 2.7.7.7]
holA (BUAPTUC7_439): DNA polymerase III delta subunit [K02340; EC 2.7.7.7]
dnaN (BUAPTUC7_011): DNA polymerase III beta chain [K02338; EC 2.7.7.7]
dnaB (BUAPTUC7_540): replicative DNA helicase [K02314; EC 5.6.2.3]
dnaG (BUAPTUC7_056): DNA primase [K02316; EC 2.7.7.101]
ssb (BUAPTUC7_539): single-strand binding protein [K03111]
lig (BUAPTUC7_067): DNA ligase (NAD+) [K01972; EC 6.5.1.2]
